One subsystem of Escherichia coli str. K-12 substr. MG1655 (brsynth/rpExtractSink), a genome-scale metabolic model of Escherichia coli K-12: 3 reactions and 8 genes.
The model file names no subsystems; reactions are grouped by the subsystem or pathway that their identifiers have in BiGG, VMH, KEGG or MetaCyc, so a group may be only a fragment of its pathway.

reaction | equation | compartment | EC | gene rule | PMID
R3E60B554 | acetate + ATP <=> acetyl phosphate + ADP | cytoplasm | 2.7.2.1, 2.7.2.15 | ACKA_ECOLI or PURT_ECOLI or TDCD_ECOLI | -
REA1C9317 | CoA + acetyl phosphate <=> acetyl-CoA + phosphate | cytoplasm | 2.3.1.8 | EUTD_ECOLI or PTA_ECOLI | -
RE3ABD960 | CoA + pyruvate + NAD(+) => NADH + CO2 + acetyl-CoA | cytoplasm | 1.2.1.51, 1.2.4.1, 1.8.1.4, 2.3.1.12 | DLDH_ECOLI and ODP1_ECOLI and ODP2_ECOLI | -

Genes: ACKA_ECOLI, PURT_ECOLI, TDCD_ECOLI, DLDH_ECOLI, ODP1_ECOLI, ODP2_ECOLI, EUTD_ECOLI, PTA_ECOLI

Subsystem: metacyc:pyruvate fermentation to acetate II